Lysine degradation in Francisella tularensis subsp. mediasiatica (strain FSC147)
Subsystem of Path2Models BMID000000140947, a genome-scale metabolic model of Francisella tularensis subsp. mediasiatica (strain FSC147). It holds 4 reactions and 4 genes.
The model assigns no subsystems; reactions are grouped by the KEGG pathway of their KEGG reaction, so a group may be only a fragment of its pathway. Arrows are two-way because the pipeline did not curate directions.

1. (S)-3-Hydroxybutanoyl-CoA:NAD+ oxidoreductase (MNXR2899_i), EC 1.1.1.157, 1.1.1.211, 1.1.1.35
   H(+) + NADH(2-) + acetoacetyl-CoA(4-) <-> (S)-3-hydroxybutanoyl-CoA(4-) + NAD(+)  (intracellular)
   Genes: FTM_0368

2. Butanoyl-CoA:(acceptor) 2,3-oxidoreductase (MNXR410_i), EC 1.3.1.44, 1.3.8.1, 1.3.99.2
   H(+) + NADH(2-) + crotonoyl-CoA(4-) <-> butanoyl-CoA + NAD(+)  (intracellular)
   Genes: FTM_0369

3. 2-Oxoadipate:lipoamde 2-oxidoreductase(decarboxylating and acceptor-succinylating) (MNXR48472_i), EC 1.2.4.2
   2 H(+) + 2-oxoadipate(2-) + Enzyme N6-(lipoyl)lysine <-> CO(2) + [Dihydrolipoyllysine-residue succinyltransferase] S-glutaryldihydrolipoyllysine  (intracellular)
   Genes: FTM_0140

4. Glutaryl-CoA:dihydrolipoamide S-succinyltransferase (MNXR15077_i), EC 2.3.1.61
   dihydrolipoylprotein + glutaryl-CoA(5-) <-> CoA + [Dihydrolipoyllysine-residue succinyltransferase] S-glutaryldihydrolipoyllysine  (intracellular)
   Genes: FTM_0141

Genes: FTM_0368, FTM_0140, FTM_0141, FTM_0369